Transport, periplasmatic in Escherichia coli KTE176 (part 1 of 6)
Subsystem of AGORA2 Escherichia coli KTE176, a genome-scale metabolic model of Escherichia coli KTE176, version 2.01. It holds 1134 reactions.

reaction | equation | compartment | EC | gene rule | PMID
15DAPtex: 1,5-Diaminopentane diffusion extracellular to periplasm | 1,5-Diaminopentane [extracellular space] <=> 1,5-Diaminopentane [periplasm] | several | - | - | -
CADVtpp: Lysine/Cadaverine antiporter, periplasmatic | 1,5-Diaminopentane [cytosol] + H+ [periplasm] + L-lysine [periplasm] <=> 1,5-Diaminopentane [periplasm] + H+ [cytosol] + L-lysine [cytosol] | several | - | - | -
LYSt2rpp: L-lysine reversible transport via proton symport, periplasmatic | H+ [periplasm] + L-lysine [periplasm] <=> H+ [cytosol] + L-lysine [cytosol] | several | - | - | -
LYSt3pp: L-lysine transport out via proton antiport (cytoplasm to extracellular), periplasmatic | H+ [periplasm] + L-lysine [cytosol] => H+ [cytosol] + L-lysine [periplasm] | several | - | - | -
LYS_Ltex: L-lysine diffusion extracellular to periplasm | L-lysine [extracellular space] <=> L-lysine [periplasm] | several | - | - | -
15DAPtpp: 1,5-Diaminopentane (cadaverine) export, periplasmatic | 1,5-Diaminopentane [cytosol] => 1,5-Diaminopentane [periplasm] | several | - | - | -
1HIBUPGLU_Stex: 1-hydroxy S-ibuprofen-glucuronide diffusion extracellular to periplasm | 1-hydroxy S-ibuprofen-glucuronide [extracellular space] <=> 1-hydroxy S-ibuprofen-glucuronide [periplasm] | several | - | - | -
1HIBUPGLU_St2pp: Glucuronate transport in via proton symport (in),1-hydroxy S-ibuprofen-glucuronide, periplasmatic | 1-hydroxy S-ibuprofen-glucuronide [periplasm] + H+ [periplasm] => 1-hydroxy S-ibuprofen-glucuronide [cytosol] + H+ [cytosol] | several | - | - | -
1HIBUP_Stepp: beta-glucuronidase reaction product export,1-hydroxy S-ibuprofen, periplasmatic | 1-hydroxy S-ibuprofen [cytosol] => 1-hydroxy S-ibuprofen [periplasm] | several | - | - | -
1HIBUP_Stex: 1-hydroxy S-ibuprofen diffusion extracellular to periplasm | 1-hydroxy S-ibuprofen [extracellular space] <=> 1-hydroxy S-ibuprofen [periplasm] | several | - | - | -
1HMDGLUCtex: 1-OH-midazolam-glucuronide diffusion extracellular to periplasm | 1-OH-midazolam-glucuronide [extracellular space] <=> 1-OH-midazolam-glucuronide [periplasm] | several | - | - | -
1HMDGLUCt2pp: Glucuronate transport in via proton symport 1-OH-midazolam-glucuronide, periplasmatic | 1-OH-midazolam-glucuronide [periplasm] + H+ [periplasm] => 1-OH-midazolam-glucuronide [cytosol] + H+ [cytosol] | several | - | - | -
1OHMDZtepp: beta-glucuronidase reaction product export 1-OH-midazolam, periplasmatic | 1-OH-midazolam [cytosol] => 1-OH-midazolam [periplasm] | several | - | - | -
1OHMDZtex: 1-OH-midazolam diffusion extracellular to periplasm | 1-OH-midazolam [extracellular space] <=> 1-OH-midazolam [periplasm] | several | - | - | -
2DDGLCNtex: 2-Dehydro-3-deoxy-D-gluconate diffusion extracellular to periplasm | 2-Dehydro-3-deoxy-D-gluconate [extracellular space] <=> 2-Dehydro-3-deoxy-D-gluconate [periplasm] | several | - | - | -
DDGLCNt2rpp: 2-dehydro-3-deoxy-D-gluconate transport via proton symport, reversible, periplasmatic | 2-Dehydro-3-deoxy-D-gluconate [periplasm] + H+ [periplasm] <=> 2-Dehydro-3-deoxy-D-gluconate [cytosol] + H+ [cytosol] | several | - | - | -
2DMMQ8tex: 2-Demethylmenaquinone 8 diffusion extracellular to periplasm | 2-Demethylmenaquinone 8 [extracellular space] <=> 2-Demethylmenaquinone 8 [periplasm] | several | - | - | -
2DMMQ8abcpp: 2-Demethylmenaquinone 8 uptake via ABC transporter, periplasmatic | 2-Demethylmenaquinone 8 [periplasm] + ATP [cytosol] + H2O [cytosol] => 2-Demethylmenaquinone 8 [cytosol] + ADP [cytosol] + H+ [cytosol] + phosphate [cytosol] | several | - | - | -
2HATVACIDGLUCtex: 2-hydroxy-atorvastatin-acyl-glucuronide diffusion extracellular to periplasm | 2-hydroxy-atorvastatin-acyl-glucuronide [extracellular space] <=> 2-hydroxy-atorvastatin-acyl-glucuronide [periplasm] | several | - | - | -
2HATVACIDGLUCt2pp: Glucuronate transport in via proton symport 2-hydroxy-atorvastatin-acyl-glucuronide, periplasmatic | 2-hydroxy-atorvastatin-acyl-glucuronide [periplasm] + H+ [periplasm] => 2-hydroxy-atorvastatin-acyl-glucuronide [cytosol] + H+ [cytosol] | several | - | - | -
2HATVACIDtepp: beta-glucuronidase reaction product export 2-hydroxy-atorvastatin-acid / ortho-hydroxy-atorvastatin acid, periplasmatic | 2-hydroxy-atorvastatin-acid / ortho-hydroxy-atorvastatin acid [cytosol] => 2-hydroxy-atorvastatin-acid / ortho-hydroxy-atorvastatin acid [periplasm] | several | - | - | -
2HATVACIDtex: 2-hydroxy-atorvastatin-acid / ortho-hydroxy-atorvastatin acid diffusion extracellular to periplasm | 2-hydroxy-atorvastatin-acid / ortho-hydroxy-atorvastatin acid [extracellular space] <=> 2-hydroxy-atorvastatin-acid / ortho-hydroxy-atorvastatin acid [periplasm] | several | - | - | -
2HATVLACGLUCtex: 2-hydroxy-atorvastatin-lactone-glucuronide diffusion extracellular to periplasm | 2-hydroxy-atorvastatin-lactone-glucuronide [extracellular space] <=> 2-hydroxy-atorvastatin-lactone-glucuronide [periplasm] | several | - | - | -
2HATVLACGLUCt2pp: Glucuronate transport in via proton symport 2-hydroxy-atorvastatin-lactone-glucuronide, periplasmatic | 2-hydroxy-atorvastatin-lactone-glucuronide [periplasm] + H+ [periplasm] => 2-hydroxy-atorvastatin-lactone-glucuronide [cytosol] + H+ [cytosol] | several | - | - | -
2HATVLACtepp: beta-glucuronidase reaction product export 2-hydroxy-atorvastatin-lactone / ortho-hydroxy-atorvastatin lactone, periplasmatic | 2-hydroxy-atorvastatin-lactone / ortho-hydroxy-atorvastatin lactone [cytosol] => 2-hydroxy-atorvastatin-lactone / ortho-hydroxy-atorvastatin lactone [periplasm] | several | - | - | -
2HATVLACtex: 2-hydroxy-atorvastatin-lactone / ortho-hydroxy-atorvastatin lactone diffusion extracellular to periplasm | 2-hydroxy-atorvastatin-lactone / ortho-hydroxy-atorvastatin lactone [extracellular space] <=> 2-hydroxy-atorvastatin-lactone / ortho-hydroxy-atorvastatin lactone [periplasm] | several | - | - | -
2HIBUPGLU_Stex: 2-hydroxy S-ibuprofen-glucuronide diffusion extracellular to periplasm | 2-hydroxy S-ibuprofen-glucuronide [extracellular space] <=> 2-hydroxy S-ibuprofen-glucuronide [periplasm] | several | - | - | -
2HIBUPGLU_St2pp: Glucuronate transport in via proton symport (in),2-hydroxy S-ibuprofen-glucuronide, periplasmatic | 2-hydroxy S-ibuprofen-glucuronide [periplasm] + H+ [periplasm] => 2-hydroxy S-ibuprofen-glucuronide [cytosol] + H+ [cytosol] | several | - | - | -
2HIBUP_Stepp: beta-glucuronidase reaction product export,2-hydroxy-S-ibuprofen, periplasmatic | 2-hydroxy-S-ibuprofen [cytosol] => 2-hydroxy-S-ibuprofen [periplasm] | several | - | - | -
2HIBUP_Stex: 2-hydroxy-S-ibuprofen diffusion extracellular to periplasm | 2-hydroxy-S-ibuprofen [extracellular space] <=> 2-hydroxy-S-ibuprofen [periplasm] | several | - | - | -
2OBUTtex: 2-Oxobutanoate diffusion extracellular to periplasm | 2-Oxobutanoate [extracellular space] <=> 2-Oxobutanoate [periplasm] | several | - | - | -
2OBUTt2rpp: 2-Oxobutanoate transport via proton symport, reversible, periplasmatic | 2-Oxobutanoate [periplasm] + H+ [periplasm] <=> 2-Oxobutanoate [cytosol] + H+ [cytosol] | several | - | - | -
2OH_CBZ_GLCtex: 2-Hydroxy Carbamazepine Glucuronide diffusion extracellular to periplasm | 2-Hydroxy Carbamazepine Glucuronide [extracellular space] <=> 2-Hydroxy Carbamazepine Glucuronide [periplasm] | several | - | - | -
2OH_CBZ_GLCt2pp: Glucuronate transport in via proton symport 2-Hydroxy Carbamazepine Glucuronide, periplasmatic | 2-Hydroxy Carbamazepine Glucuronide [periplasm] + H+ [periplasm] => 2-Hydroxy Carbamazepine Glucuronide [cytosol] + H+ [cytosol] | several | - | - | -
2OH_CBZtepp: beta-glucuronidase reaction product export 2-Hydroxycarbamazepine, periplasmatic | 2-Hydroxycarbamazepine [cytosol] => 2-Hydroxycarbamazepine [periplasm] | several | - | - | -
2OH_CBZtex: 2-Hydroxycarbamazepine diffusion extracellular to periplasm | 2-Hydroxycarbamazepine [extracellular space] <=> 2-Hydroxycarbamazepine [periplasm] | several | - | - | -
2OH_MTZ_GLCtex: 2-Hydroxymetronidazole Glucuronide diffusion extracellular to periplasm | 2-Hydroxymetronidazole Glucuronide [extracellular space] <=> 2-Hydroxymetronidazole Glucuronide [periplasm] | several | - | - | -
2OH_MTZ_GLCt2pp: Glucuronate transport in via proton symport 2-Hydroxymetronidazole Glucuronide, periplasmatic | 2-Hydroxymetronidazole Glucuronide [periplasm] + H+ [periplasm] => 2-Hydroxymetronidazole Glucuronide [cytosol] + H+ [cytosol] | several | - | - | -
2OH_MTZtepp: beta-glucuronidase reaction product export 2-Hydroxymetronidazole, periplasmatic | 2-Hydroxymetronidazole [cytosol] => 2-Hydroxymetronidazole [periplasm] | several | - | - | -
2OH_MTZtex: 2-Hydroxymetronidazole diffusion extracellular to periplasm | 2-Hydroxymetronidazole [extracellular space] <=> 2-Hydroxymetronidazole [periplasm] | several | - | - | -
3HIBUPGLU_Stex: 3-hydroxy S-ibuprofen-glucuronide diffusion extracellular to periplasm | 3-hydroxy S-ibuprofen-glucuronide [extracellular space] <=> 3-hydroxy S-ibuprofen-glucuronide [periplasm] | several | - | - | -
3HIBUPGLU_St2pp: Glucuronate transport in via proton symport (in),3-hydroxy S-ibuprofen-glucuronide, periplasmatic | 3-hydroxy S-ibuprofen-glucuronide [periplasm] + H+ [periplasm] => 3-hydroxy S-ibuprofen-glucuronide [cytosol] + H+ [cytosol] | several | - | - | -
3HIBUP_Stepp: beta-glucuronidase reaction product export,3-hydroxy S-ibuprofen, periplasmatic | 3-hydroxy S-ibuprofen [cytosol] => 3-hydroxy S-ibuprofen [periplasm] | several | - | - | -
3HIBUP_Stex: 3-hydroxy S-ibuprofen diffusion extracellular to periplasm | 3-hydroxy S-ibuprofen [extracellular space] <=> 3-hydroxy S-ibuprofen [periplasm] | several | - | - | -
3MEACMPtepp: beta-glucuronidase reaction product export 3-methoxy-acetaminophen, periplasmatic | 3-methoxy-acetaminophen [cytosol] => 3-methoxy-acetaminophen [periplasm] | several | - | - | -
3MEACMPtex: 3-methoxy-acetaminophen diffusion extracellular to periplasm | 3-methoxy-acetaminophen [extracellular space] <=> 3-methoxy-acetaminophen [periplasm] | several | - | - | -
3OH_CBZ_GLCtex: 3-Hydroxy Carbamazepine Glucuronide diffusion extracellular to periplasm | 3-Hydroxy Carbamazepine Glucuronide [extracellular space] <=> 3-Hydroxy Carbamazepine Glucuronide [periplasm] | several | - | - | -
3OH_CBZ_GLCt2pp: Glucuronate transport in via proton symport 3-Hydroxy Carbamazepine Glucuronide, periplasmatic | 3-Hydroxy Carbamazepine Glucuronide [periplasm] + H+ [periplasm] => 3-Hydroxy Carbamazepine Glucuronide [cytosol] + H+ [cytosol] | several | - | - | -
3OH_CBZtepp: beta-glucuronidase reaction product export 3-Hydroxycarbamazepine, periplasmatic | 3-Hydroxycarbamazepine [cytosol] => 3-Hydroxycarbamazepine [periplasm] | several | - | - | -
3OH_CBZtex: 3-Hydroxycarbamazepine diffusion extracellular to periplasm | 3-Hydroxycarbamazepine [extracellular space] <=> 3-Hydroxycarbamazepine [periplasm] | several | - | - | -
3OH_DLOR_GLCtex: 3-Hydroxydesloratadine Glucuronide diffusion extracellular to periplasm | 3-Hydroxydesloratadine Glucuronide [extracellular space] <=> 3-Hydroxydesloratadine Glucuronide [periplasm] | several | - | - | -
3OH_DLOR_GLCt2pp: Glucuronate transport in via proton symport 3-Hydroxydesloratadine Glucuronide, periplasmatic | 3-Hydroxydesloratadine Glucuronide [periplasm] + H+ [periplasm] => 3-Hydroxydesloratadine Glucuronide [cytosol] + H+ [cytosol] | several | - | - | -
3OH_DLORtepp: beta-glucuronidase reaction product export 3-Hydroxydesloratadine, periplasmatic | 3-Hydroxydesloratadine [cytosol] => 3-Hydroxydesloratadine [periplasm] | several | - | - | -
3OH_DLORtex: 3-Hydroxydesloratadine diffusion extracellular to periplasm | 3-Hydroxydesloratadine [extracellular space] <=> 3-Hydroxydesloratadine [periplasm] | several | - | - | -
3OH_MDEA_GLCtex: 3-Hydroxy N-Desethylamiodarone Glucuronide (3-Hydroxy_MDEA_Glc) (M15) diffusion extracellular to periplasm | 3-Hydroxy N-Desethylamiodarone Glucuronide (3-Hydroxy_MDEA_Glc) (M15) [extracellular space] <=> 3-Hydroxy N-Desethylamiodarone Glucuronide (3-Hydroxy_MDEA_Glc) (M15) [periplasm] | several | - | - | -
3OH_MDEA_GLCt2pp: Glucuronate transport in via proton symport 3-Hydroxy N-Desethylamiodarone Glucuronide (3-Hydroxy_MDEA_Glc) (M15), periplasmatic | 3-Hydroxy N-Desethylamiodarone Glucuronide (3-Hydroxy_MDEA_Glc) (M15) [periplasm] + H+ [periplasm] => 3-Hydroxy N-Desethylamiodarone Glucuronide (3-Hydroxy_MDEA_Glc) (M15) [cytosol] + H+ [cytosol] | several | - | - | -
3OH_MDEAtepp: beta-glucuronidase reaction product export 3-Hydroxy N-Desethylamiodarone (3-Hydroxy_MDEA) (M8), periplasmatic | 3-Hydroxy N-Desethylamiodarone (3-Hydroxy_MDEA) (M8) [cytosol] => 3-Hydroxy N-Desethylamiodarone (3-Hydroxy_MDEA) (M8) [periplasm] | several | - | - | -
3OH_MDEAtex: 3-Hydroxy N-Desethylamiodarone (3-Hydroxy_MDEA) (M8) diffusion extracellular to periplasm | 3-Hydroxy N-Desethylamiodarone (3-Hydroxy_MDEA) (M8) [extracellular space] <=> 3-Hydroxy N-Desethylamiodarone (3-Hydroxy_MDEA) (M8) [periplasm] | several | - | - | -
3OH_MXN_GLCtex: 3-Hydroxymorphinan O-Glucuronide diffusion extracellular to periplasm | 3-Hydroxymorphinan O-Glucuronide [extracellular space] <=> 3-Hydroxymorphinan O-Glucuronide [periplasm] | several | - | - | -
3OH_MXN_GLCt2pp: Glucuronate transport in via proton symport 3-Hydroxymorphinan O-Glucuronide, periplasmatic | 3-Hydroxymorphinan O-Glucuronide [periplasm] + H+ [periplasm] => 3-Hydroxymorphinan O-Glucuronide [cytosol] + H+ [cytosol] | several | - | - | -
3OH_MXNtepp: beta-glucuronidase reaction product export 3-Hydroxymorphinan, periplasmatic | 3-Hydroxymorphinan [cytosol] => 3-Hydroxymorphinan [periplasm] | several | - | - | -
3OH_MXNtex: 3-Hydroxymorphinan diffusion extracellular to periplasm | 3-Hydroxymorphinan [extracellular space] <=> 3-Hydroxymorphinan [periplasm] | several | - | - | -
4ABUTtex: 4-Aminobutanoate diffusion extracellular to periplasm | 4-Aminobutanoate [extracellular space] <=> 4-Aminobutanoate [periplasm] | several | - | - | -
ABUTt2pp: 4-aminobutyrate reversible transport in via proton symport, irreversible, periplasmatic | 4-Aminobutanoate [periplasm] + H+ [periplasm] => 4-Aminobutanoate [cytosol] + H+ [cytosol] | several | - | - | -
GLUABUTt7pp: 4-aminobutyrate/glutamate antiport, periplasmatic | 4-Aminobutanoate [cytosol] + L-glutamate [periplasm] <=> 4-Aminobutanoate [periplasm] + L-glutamate [cytosol] | several | - | - | -
4ABZtex: 4-Aminobenzoate diffusion extracellular to periplasm | 4-Aminobenzoate [extracellular space] <=> 4-Aminobenzoate [periplasm] | several | - | - | -
4ABZt2pp: 4-aminobenzoic acid transport via proton symport, periplasmatic | 4-Aminobenzoate [periplasm] + H+ [periplasm] => 4-Aminobenzoate [cytosol] + H+ [cytosol] | several | - | - | -
4DH_TPNO_1GLCtex: 4-Dehydroxytempol 1-O-Glucuronide diffusion extracellular to periplasm | 4-Dehydroxytempol 1-O-Glucuronide [extracellular space] <=> 4-Dehydroxytempol 1-O-Glucuronide [periplasm] | several | - | - | -
4DH_TPNO_1GLCt2pp: Glucuronate transport in via proton symport 4-Dehydroxytempol 1-O-Glucuronide, periplasmatic | 4-Dehydroxytempol 1-O-Glucuronide [periplasm] + H+ [periplasm] => 4-Dehydroxytempol 1-O-Glucuronide [cytosol] + H+ [cytosol] | several | - | - | -
4DH_TPNOtepp: beta-glucuronidase reaction product export 4-Dehydroxytempol, periplasmatic | 4-Dehydroxytempol [cytosol] => 4-Dehydroxytempol [periplasm] | several | - | - | -
4DH_TPNOtex: 4-Dehydroxytempol diffusion extracellular to periplasm | 4-Dehydroxytempol [extracellular space] <=> 4-Dehydroxytempol [periplasm] | several | - | - | -
4HMDGLUCtex: 4-OH-midazolam-glucuronide diffusion extracellular to periplasm | 4-OH-midazolam-glucuronide [extracellular space] <=> 4-OH-midazolam-glucuronide [periplasm] | several | - | - | -
4HMDGLUCt2pp: Glucuronate transport in via proton symport 4-OH-midazolam-glucuronide, periplasmatic | 4-OH-midazolam-glucuronide [periplasm] + H+ [periplasm] => 4-OH-midazolam-glucuronide [cytosol] + H+ [cytosol] | several | - | - | -
4OHMDZtepp: beta-glucuronidase reaction product export 4-OH-midazolam, periplasmatic | 4-OH-midazolam [cytosol] => 4-OH-midazolam [periplasm] | several | - | - | -
4OHMDZtex: 4-OH-midazolam diffusion extracellular to periplasm | 4-OH-midazolam [extracellular space] <=> 4-OH-midazolam [periplasm] | several | - | - | -
4OH_DCF_GLCtex: 4-Hydroxydiclofenac Glucuronide diffusion extracellular to periplasm | 4-Hydroxydiclofenac Glucuronide [extracellular space] <=> 4-Hydroxydiclofenac Glucuronide [periplasm] | several | - | - | -
4OH_DCF_GLCt2pp: Glucuronate transport in via proton symport 4-Hydroxydiclofenac Glucuronide, periplasmatic | 4-Hydroxydiclofenac Glucuronide [periplasm] + H+ [periplasm] => 4-Hydroxydiclofenac Glucuronide [cytosol] + H+ [cytosol] | several | - | - | -
4OH_DCFtepp: beta-glucuronidase reaction product export 4-Hydroxydiclofenac, periplasmatic | 4-Hydroxydiclofenac [cytosol] => 4-Hydroxydiclofenac [periplasm] | several | - | - | -
4OH_DCFtex: 4-Hydroxydiclofenac diffusion extracellular to periplasm | 4-Hydroxydiclofenac [extracellular space] <=> 4-Hydroxydiclofenac [periplasm] | several | - | - | -
4OH_KP_GLCtex: 4-Hydroxybenzyl Ketoprofen Glucuronide diffusion extracellular to periplasm | 4-Hydroxybenzyl Ketoprofen Glucuronide [extracellular space] <=> 4-Hydroxybenzyl Ketoprofen Glucuronide [periplasm] | several | - | - | -
4OH_KP_GLCt2pp: Glucuronate transport in via proton symport 4-Hydroxybenzyl Ketoprofen Glucuronide, periplasmatic | 4-Hydroxybenzyl Ketoprofen Glucuronide [periplasm] + H+ [periplasm] => 4-Hydroxybenzyl Ketoprofen Glucuronide [cytosol] + H+ [cytosol] | several | - | - | -
4OH_KPtepp: beta-glucuronidase reaction product export 4-Hydroxybenzyl Ketoprofen, periplasmatic | 4-Hydroxybenzyl Ketoprofen [cytosol] => 4-Hydroxybenzyl Ketoprofen [periplasm] | several | - | - | -
4OH_KPtex: 4-Hydroxybenzyl Ketoprofen diffusion extracellular to periplasm | 4-Hydroxybenzyl Ketoprofen [extracellular space] <=> 4-Hydroxybenzyl Ketoprofen [periplasm] | several | - | - | -
4OH_LEVOLE_GLCtex: 4-Hydroxy Levamisole Glucuronide diffusion extracellular to periplasm | 4-Hydroxy Levamisole Glucuronide [extracellular space] <=> 4-Hydroxy Levamisole Glucuronide [periplasm] | several | - | - | -
4OH_LEVOLE_GLCt2pp: Glucuronate transport in via proton symport 4-Hydroxy Levamisole Glucuronide, periplasmatic | 4-Hydroxy Levamisole Glucuronide [periplasm] + H+ [periplasm] => 4-Hydroxy Levamisole Glucuronide [cytosol] + H+ [cytosol] | several | - | - | -
4OH_LEVOLEtepp: beta-glucuronidase reaction product export 4-Hydroxy Levamisole (M1), periplasmatic | 4-Hydroxy Levamisole (M1) [cytosol] => 4-Hydroxy Levamisole (M1) [periplasm] | several | - | - | -
4OH_LEVOLEtex: 4-Hydroxy Levamisole (M1) diffusion extracellular to periplasm | 4-Hydroxy Levamisole (M1) [extracellular space] <=> 4-Hydroxy Levamisole (M1) [periplasm] | several | - | - | -
4OH_METH_GLCtex: 4-Hydroxymethamphetamine Glucuronide diffusion extracellular to periplasm | 4-Hydroxymethamphetamine Glucuronide [extracellular space] <=> 4-Hydroxymethamphetamine Glucuronide [periplasm] | several | - | - | -
4OH_METH_GLCt2pp: Glucuronate transport in via proton symport 4-Hydroxymethamphetamine Glucuronide, periplasmatic | 4-Hydroxymethamphetamine Glucuronide [periplasm] + H+ [periplasm] => 4-Hydroxymethamphetamine Glucuronide [cytosol] + H+ [cytosol] | several | - | - | -
4OH_METHtepp: beta-glucuronidase reaction product export 4-Hydroxymethamphetamine, periplasmatic | 4-Hydroxymethamphetamine [cytosol] => 4-Hydroxymethamphetamine [periplasm] | several | - | - | -
4OH_METHtex: 4-Hydroxymethamphetamine diffusion extracellular to periplasm | 4-Hydroxymethamphetamine [extracellular space] <=> 4-Hydroxymethamphetamine [periplasm] | several | - | - | -
4OH_PROPL_GLCtex: 4-Hydroxypropranolol Glucuronide diffusion extracellular to periplasm | 4-Hydroxypropranolol Glucuronide [extracellular space] <=> 4-Hydroxypropranolol Glucuronide [periplasm] | several | - | - | -
4OH_PROPL_GLCt2pp: Glucuronate transport in via proton symport 4-Hydroxypropranolol Glucuronide, periplasmatic | 4-Hydroxypropranolol Glucuronide [periplasm] + H+ [periplasm] => 4-Hydroxypropranolol Glucuronide [cytosol] + H+ [cytosol] | several | - | - | -
4OH_PROPLtepp: beta-glucuronidase reaction product export 4-Hydroxypropanolol, periplasmatic | 4-Hydroxypropanolol [cytosol] => 4-Hydroxypropanolol [periplasm] | several | - | - | -
4OH_PROPLtex: 4-Hydroxypropanolol diffusion extracellular to periplasm | 4-Hydroxypropanolol [extracellular space] <=> 4-Hydroxypropanolol [periplasm] | several | - | - | -
4OH_TRZ_GLCtex: 4-Hydroxy Triazolam Glucuronide diffusion extracellular to periplasm | 4-Hydroxy Triazolam Glucuronide [extracellular space] <=> 4-Hydroxy Triazolam Glucuronide [periplasm] | several | - | - | -
4OH_TRZ_GLCt2pp: Glucuronate transport in via proton symport 4-Hydroxy Triazolam Glucuronide, periplasmatic | 4-Hydroxy Triazolam Glucuronide [periplasm] + H+ [periplasm] => 4-Hydroxy Triazolam Glucuronide [cytosol] + H+ [cytosol] | several | - | - | -
4OH_TRZtepp: beta-glucuronidase reaction product export 4-Hydroxytriazolam, periplasmatic | 4-Hydroxytriazolam [cytosol] => 4-Hydroxytriazolam [periplasm] | several | - | - | -
4OH_TRZtex: 4-Hydroxytriazolam diffusion extracellular to periplasm | 4-Hydroxytriazolam [extracellular space] <=> 4-Hydroxytriazolam [periplasm] | several | - | - | -
4OH_VCZ_GLCtex: 4-Hydroxyvoriconazole Glucuronide diffusion extracellular to periplasm | 4-Hydroxyvoriconazole Glucuronide [extracellular space] <=> 4-Hydroxyvoriconazole Glucuronide [periplasm] | several | - | - | -
4OH_VCZ_GLCt2pp: Glucuronate transport in via proton symport 4-Hydroxyvoriconazole Glucuronide, periplasmatic | 4-Hydroxyvoriconazole Glucuronide [periplasm] + H+ [periplasm] => 4-Hydroxyvoriconazole Glucuronide [cytosol] + H+ [cytosol] | several | - | - | -
4OH_VCZtepp: beta-glucuronidase reaction product export 4-Hydroxyvoriconazole, periplasmatic | 4-Hydroxyvoriconazole [cytosol] => 4-Hydroxyvoriconazole [periplasm] | several | - | - | -
4OH_VCZtex: 4-Hydroxyvoriconazole diffusion extracellular to periplasm | 4-Hydroxyvoriconazole [extracellular space] <=> 4-Hydroxyvoriconazole [periplasm] | several | - | - | -
5ASAtex: 5-aminosalicylic acid (Mesalamine) diffusion extracellular to periplasm | 5-Aminosalicylic Acid (Mesalamine) [extracellular space] <=> 5-Aminosalicylic Acid (Mesalamine) [periplasm] | several | - | - | -
5ASAppp: 5-aminosalicylic acid permease, periplasmatic | 5-Aminosalicylic Acid (Mesalamine) [periplasm] <=> 5-Aminosalicylic Acid (Mesalamine) [cytosol] | several | - | - | -
5FURAtex: 5-Fluorouracil diffusion extracellular to periplasm | 5-Fluorouracil [extracellular space] <=> 5-Fluorouracil [periplasm] | several | - | - | -
5FURAtpp: 5-Fluorouracil transport via Faciliated Diffusion, periplasmatic | 5-Fluorouracil [periplasm] <=> 5-Fluorouracil [cytosol] | several | - | - | -
5MTHFtex: 5-Methyltetrahydrofolate diffusion extracellular to periplasm | 5-Methyltetrahydrofolate [extracellular space] <=> 5-Methyltetrahydrofolate [periplasm] | several | - | - | -
5OHFVSGLUtex: 5-hydroxy-fluvastatin-glucuronide diffusion extracellular to periplasm | 5-hydroxy-fluvastatin-glucuronide [extracellular space] <=> 5-hydroxy-fluvastatin-glucuronide [periplasm] | several | - | - | -
5OHFVSGLUt2pp: Glucuronate transport in via proton symport 5-hydroxy-fluvastatin-glucuronide, periplasmatic | 5-hydroxy-fluvastatin-glucuronide [periplasm] + H+ [periplasm] => 5-hydroxy-fluvastatin-glucuronide [cytosol] + H+ [cytosol] | several | - | - | -
5OHFVStepp: beta-glucuronidase reaction product export 5-hydroxy-fluvastatin, periplasmatic | 5-hydroxy-fluvastatin [cytosol] => 5-hydroxy-fluvastatin [periplasm] | several | - | - | -
5OHFVStex: 5-hydroxy-fluvastatin diffusion extracellular to periplasm | 5-hydroxy-fluvastatin [extracellular space] <=> 5-hydroxy-fluvastatin [periplasm] | several | - | - | -
5OH_SULFP_GLCtex: 5-Hydroxy-Sulfapyridine-O-Glucuronide diffusion extracellular to periplasm | 5-Hydroxy-Sulfapyridine-O-Glucuronide [extracellular space] <=> 5-Hydroxy-Sulfapyridine-O-Glucuronide [periplasm] | several | - | - | -
5OH_SULFP_GLCt2pp: Glucuronate transport in via proton symport 5-Hydroxy-Sulfapyridine-O-Glucuronide, periplasmatic | 5-Hydroxy-Sulfapyridine-O-Glucuronide [periplasm] + H+ [periplasm] => 5-Hydroxy-Sulfapyridine-O-Glucuronide [cytosol] + H+ [cytosol] | several | - | - | -
5OH_SULFPtepp: beta-glucuronidase reaction product export 5-Hydroxy-Sulfapyridine, periplasmatic | 5-Hydroxy-Sulfapyridine [cytosol] => 5-Hydroxy-Sulfapyridine [periplasm] | several | - | - | -
5OH_SULFPtex: 5-Hydroxy-Sulfapyridine diffusion extracellular to periplasm | 5-Hydroxy-Sulfapyridine [extracellular space] <=> 5-Hydroxy-Sulfapyridine [periplasm] | several | - | - | -
6BHGLZGLCtex: 6-beta-OH-gliclazide-glucuronide diffusion extracellular to periplasm | 6-beta-OH-gliclazide-glucuronide [extracellular space] <=> 6-beta-OH-gliclazide-glucuronide [periplasm] | several | - | - | -
6BHGLZGLCt2pp: Glucuronate transport in via proton symport 6-beta-OH-gliclazide-glucuronide, periplasmatic | 6-beta-OH-gliclazide-glucuronide [periplasm] + H+ [periplasm] => 6-beta-OH-gliclazide-glucuronide [cytosol] + H+ [cytosol] | several | - | - | -
6BHGLZtepp: beta-glucuronidase reaction product export 6-beta-OH-gliclazide, periplasmatic | 6-beta-OH-gliclazide [cytosol] => 6-beta-OH-gliclazide [periplasm] | several | - | - | -
6BHGLZtex: 6-beta-OH-gliclazide diffusion extracellular to periplasm | 6-beta-OH-gliclazide [extracellular space] <=> 6-beta-OH-gliclazide [periplasm] | several | - | - | -
6OHFVSGLUtex: 6-hydroxy-fluvastatin-glucuronide diffusion extracellular to periplasm | 6-hydroxy-fluvastatin-glucuronide [extracellular space] <=> 6-hydroxy-fluvastatin-glucuronide [periplasm] | several | - | - | -
6OHFVSGLUt2pp: Glucuronate transport in via proton symport 6-hydroxy-fluvastatin-glucuronide, periplasmatic | 6-hydroxy-fluvastatin-glucuronide [periplasm] + H+ [periplasm] => 6-hydroxy-fluvastatin-glucuronide [cytosol] + H+ [cytosol] | several | - | - | -
6OHFVStepp: beta-glucuronidase reaction product export 6-hydroxy-fluvastatin, periplasmatic | 6-hydroxy-fluvastatin [cytosol] => 6-hydroxy-fluvastatin [periplasm] | several | - | - | -
6OHFVStex: 6-hydroxy-fluvastatin diffusion extracellular to periplasm | 6-hydroxy-fluvastatin [extracellular space] <=> 6-hydroxy-fluvastatin [periplasm] | several | - | - | -
7BHGLZGLCtex: 7-beta-OH-gliclazide-glucuronide diffusion extracellular to periplasm | 7-beta-OH-gliclazide-glucuronide [extracellular space] <=> 7-beta-OH-gliclazide-glucuronide [periplasm] | several | - | - | -
7BHGLZGLCt2pp: Glucuronate transport in via proton symport (in),7-beta-OH-gliclazide-glucuronide, periplasmatic | 7-beta-OH-gliclazide-glucuronide [periplasm] + H+ [periplasm] => 7-beta-OH-gliclazide-glucuronide [cytosol] + H+ [cytosol] | several | - | - | -
7BHGLZtepp: beta-glucuronidase reaction product export,7-beta-OH-gliclazide, periplasmatic | 7-beta-OH-gliclazide [cytosol] => 7-beta-OH-gliclazide [periplasm] | several | - | - | -
7BHGLZtex: 7-beta-OH-gliclazide diffusion extracellular to periplasm | 7-beta-OH-gliclazide [extracellular space] <=> 7-beta-OH-gliclazide [periplasm] | several | - | - | -
7DHCDCHOLtex: 7-Dehydrochenodeoxycholate diffusion extracellular to periplasm | 7-Dehydrochenodeoxycholate [extracellular space] <=> 7-Dehydrochenodeoxycholate [periplasm] | several | - | - | -
7OCHOLATEtex: 3alpha,12alpha-Dihydroxy-7-oxo-5beta-cholanate diffusion extracellular to periplasm | 3alpha,12alpha-Dihydroxy-7-oxo-5beta-cholanate [extracellular space] <=> 3alpha,12alpha-Dihydroxy-7-oxo-5beta-cholanate [periplasm] | several | - | - | -
BIACt4pp: Bile acid transport, 7-Dehydrocholate, periplasmatic | 3alpha,12alpha-Dihydroxy-7-oxo-5beta-cholanate [periplasm] + H+ [periplasm] <=> 3alpha,12alpha-Dihydroxy-7-oxo-5beta-cholanate [cytosol] + H+ [cytosol] | several | - | - | -
7OH_EFV_GLCtex: 7-hydroxy-Efavirenz Glucuronide diffusion extracellular to periplasm | 7-hydroxy-Efavirenz Glucuronide [extracellular space] <=> 7-hydroxy-Efavirenz Glucuronide [periplasm] | several | - | - | -
7OH_EFV_GLCt2pp: Glucuronate transport in via proton symport 7-hydroxy-Efavirenz Glucuronide, periplasmatic | 7-hydroxy-Efavirenz Glucuronide [periplasm] + H+ [periplasm] => 7-hydroxy-Efavirenz Glucuronide [cytosol] + H+ [cytosol] | several | - | - | -
7OH_EFVtepp: beta-glucuronidase reaction product export 7-hydroxy-Efavirenz, periplasmatic | 7-hydroxy-Efavirenz [cytosol] => 7-hydroxy-Efavirenz [periplasm] | several | - | - | -
7OH_EFVtex: 7-hydroxy-Efavirenz diffusion extracellular to periplasm | 7-hydroxy-Efavirenz [extracellular space] <=> 7-hydroxy-Efavirenz [periplasm] | several | - | - | -
814DIOH_EFV_GLCtex: 8,14-Dihydroxyefavirenz Glucuronide diffusion extracellular to periplasm | 8,14-Dihydroxyefavirenz Glucuronide [extracellular space] <=> 8,14-Dihydroxyefavirenz Glucuronide [periplasm] | several | - | - | -
814DIOH_EFV_GLCt2pp: Glucuronate transport in via proton symport 8 14-Dihydroxyefavirenz Glucuronide, periplasmatic | 8,14-Dihydroxyefavirenz Glucuronide [periplasm] + H+ [periplasm] => 8,14-Dihydroxyefavirenz Glucuronide [cytosol] + H+ [cytosol] | several | - | - | -
814DIOH_EFVtepp: beta-glucuronidase reaction product export 8 14-Dihydroxyefavirenz, periplasmatic | 8,14-Dihydroxyefavirenz [cytosol] => 8,14-Dihydroxyefavirenz [periplasm] | several | - | - | -
814DIOH_EFVtex: 8,14-Dihydroxyefavirenz diffusion extracellular to periplasm | 8,14-Dihydroxyefavirenz [extracellular space] <=> 8,14-Dihydroxyefavirenz [periplasm] | several | - | - | -
8OH_EFV_GLCtex: 8-hydroxy-Efavirenz Glucuronide diffusion extracellular to periplasm | 8-hydroxy-Efavirenz Glucuronide [extracellular space] <=> 8-hydroxy-Efavirenz Glucuronide [periplasm] | several | - | - | -
8OH_EFV_GLCt2pp: Glucuronate transport in via proton symport 8-hydroxy-Efavirenz Glucuronide, periplasmatic | 8-hydroxy-Efavirenz Glucuronide [periplasm] + H+ [periplasm] => 8-hydroxy-Efavirenz Glucuronide [cytosol] + H+ [cytosol] | several | - | - | -
8OH_EFVtepp: beta-glucuronidase reaction product export 8-hydroxy-Efavirenz, periplasmatic | 8-hydroxy-Efavirenz [cytosol] => 8-hydroxy-Efavirenz [periplasm] | several | - | - | -
8OH_EFVtex: 8-hydroxy-Efavirenz diffusion extracellular to periplasm | 8-hydroxy-Efavirenz [extracellular space] <=> 8-hydroxy-Efavirenz [periplasm] | several | - | - | -
AC5ASAppp: N-Acetyl-5-Aminosalicylic Acid permease, periplasmatic | N-Acetyl-5-Aminosalicylic Acid [cytosol] <=> N-Acetyl-5-Aminosalicylic Acid [periplasm] | several | - | - | -
AC5ASAtex: N-Acetyl-5-Aminosalicylic Acid diffusion extracellular to periplasm | N-Acetyl-5-Aminosalicylic Acid [extracellular space] <=> N-Acetyl-5-Aminosalicylic Acid [periplasm] | several | - | - | -
ACACtex: acetoacetate diffusion extracellular to periplasm | Acetoacetate [extracellular space] <=> Acetoacetate [periplasm] | several | - | - | -
ACACt2pp: Acetoacetate Transport via Proton Symport, periplasmatic | Acetoacetate [periplasm] + H+ [periplasm] <=> Acetoacetate [cytosol] + H+ [cytosol] | several | - | - | -
ACALDtex: acetaldehyde diffusion extracellular to periplasm | Acetaldehyde [extracellular space] <=> Acetaldehyde [periplasm] | several | - | - | -
ACALDtpp: Acetaldehyde Reversible Transport, periplasmatic | Acetaldehyde [periplasm] <=> Acetaldehyde [cytosol] | several | - | - | -
ACGAMtex: N-acetyl-D-glucosamine diffusion extracellular to periplasm | N-acetyl-D-glucosamine [extracellular space] <=> N-acetyl-D-glucosamine [periplasm] | several | - | - | -
ACGAptspp: N-Acetyl-D-glucosamine transport via PEP:Pyr PTS, periplasmatic | N-acetyl-D-glucosamine [periplasm] + Phosphoenolpyruvate [cytosol] => N-acetyl-D-glucosamine 6-phosphate(2-) [cytosol] + Pyruvate [cytosol] | several | - | - | -
ACISNZDppp: N-Acetylisoniazid permease, periplasmatic | N-Acetylisoniazid [cytosol] <=> N-Acetylisoniazid [periplasm] | several | - | - | -
ACISNZDtex: N-Acetylisoniazid diffusion extracellular to periplasm | N-Acetylisoniazid [extracellular space] <=> N-Acetylisoniazid [periplasm] | several | - | - | -
ACMPGLUtex: Acetaminophen glucuronide diffusion extracellular to periplasm | Acetaminophen glucuronide [extracellular space] <=> Acetaminophen glucuronide [periplasm] | several | - | - | -
ACMPGLUt2pp: Glucuronate transport in via proton symport Acetaminophen glucuronide, periplasmatic | Acetaminophen glucuronide [periplasm] + H+ [periplasm] => Acetaminophen glucuronide [cytosol] + H+ [cytosol] | several | - | - | -
ACMP_GLCtex: Acetaminophen Glucuronide diffusion extracellular to periplasm | Acetaminophen Glucuronide [extracellular space] <=> Acetaminophen Glucuronide [periplasm] | several | - | - | -
ACMP_GLCt2pp: Glucuronate transport in via proton symport Acetaminophen Glucuronide, periplasmatic | Acetaminophen Glucuronide [periplasm] + H+ [periplasm] => Acetaminophen Glucuronide [cytosol] + H+ [cytosol] | several | - | - | -
ACMPtepp: beta-glucuronidase reaction product export Acetaminophen, periplasmatic | acetaminophen/ paracetamol [cytosol] => acetaminophen/ paracetamol [periplasm] | several | - | - | -
ACMPtex: acetaminophen/ paracetamol diffusion extracellular to periplasm | acetaminophen/ paracetamol [extracellular space] <=> acetaminophen/ paracetamol [periplasm] | several | - | - | -
AC_AMN_B_GLY_GLCtex: Acetyl 4-Aminobenzoylglycine Glucuronide diffusion extracellular to periplasm | Acetyl 4-Aminobenzoylglycine Glucuronide [extracellular space] <=> Acetyl 4-Aminobenzoylglycine Glucuronide [periplasm] | several | - | - | -
AC_AMN_B_GLY_GLCt2pp: Glucuronate transport in via proton symport Acetyl 4-Aminobenzoylglycine Glucuronide, periplasmatic | Acetyl 4-Aminobenzoylglycine Glucuronide [periplasm] + H+ [periplasm] => Acetyl 4-Aminobenzoylglycine Glucuronide [cytosol] + H+ [cytosol] | several | - | - | -
AC_AMN_B_GLYtepp: beta-glucuronidase reaction product export Acetyl 4-Aminobenzoylglycine, periplasmatic | Acetyl 4-Aminobenzoylglycine [cytosol] => Acetyl 4-Aminobenzoylglycine [periplasm] | several | - | - | -
AC_AMN_B_GLYtex: Acetyl 4-Aminobenzoylglycine diffusion extracellular to periplasm | Acetyl 4-Aminobenzoylglycine [extracellular space] <=> Acetyl 4-Aminobenzoylglycine [periplasm] | several | - | - | -
ACtex: acetate diffusion extracellular to periplasm | Acetate [extracellular space] <=> Acetate [periplasm] | several | - | - | -
ACtrpp: acetate transporter, periplasmatic | Acetate [periplasm] <=> Acetate [cytosol] | several | - | - | -
ADNtex: Adenosine diffusion extracellular to periplasm | Adenosine [extracellular space] <=> Adenosine [periplasm] | several | - | - | -
ADNCNT3tcpp: Adenosine Transport Cnt3, periplasmatic | Adenosine [periplasm] + H+ [periplasm] <=> Adenosine [cytosol] + H+ [cytosol] | several | - | - | -
ADOCBLtex: Adenosylcobalamin diffusion extracellular to periplasm | Adenosylcobalamin [extracellular space] <=> Adenosylcobalamin [periplasm] | several | - | - | -
ADOCBLabcpp: Adenosylcobalamin transport via ABC system, periplasmatic | Adenosylcobalamin [periplasm] + ATP [cytosol] + H2O [cytosol] => Adenosylcobalamin [cytosol] + ADP [cytosol] + H+ [cytosol] + phosphate [cytosol] | several | - | - | -
CBLTDepp: Release of B12 by SIMPle Diffusion, periplasmatic | Adenosylcobalamin [cytosol] => Adenosylcobalamin [periplasm] | several | - | - | -
AKGtex: 2-Oxoglutarate diffusion extracellular to periplasm | 2-Oxoglutarate [extracellular space] <=> 2-Oxoglutarate [periplasm] | several | - | - | -
AKGt2rpp: 2-oxoglutarate reversible transport via symport, periplasmatic | 2-Oxoglutarate [periplasm] + H+ [periplasm] <=> 2-Oxoglutarate [cytosol] + H+ [cytosol] | several | - | - | -
ALAASPtex: L-alanyl-L-aspartate diffusion extracellular to periplasm | L-alanyl-L-aspartate [extracellular space] <=> L-alanyl-L-aspartate [periplasm] | several | - | - | -
ALAASPabcpp: L-alanyl-L-aspartate transport via ABC system, periplasmatic | L-alanyl-L-aspartate [periplasm] + ATP [cytosol] + H2O [cytosol] => ADP [cytosol] + L-alanyl-L-aspartate [cytosol] + H+ [cytosol] + phosphate [cytosol] | several | - | - | -